pyruvate fermentation to acetate IV in an organism or community that the file does not name
Subsystem of bin_011 (David-Lee86/min-com-choc), a genome-scale metabolic model of an organism or community that the file does not name. It holds 3 reactions and 3 genes.

1. Acetyl-CoA:formate C-acetyltransferase
   pyruvate + CoA => formate + acetyl-CoA  (cytosol)

2. Acetyl-CoA:orthophosphate acetyltransferase
   phosphate + acetyl-CoA <=> acetyl phosphate + CoA  (cytosol)
   Genes: bin_011_contig31_26074_27048_-

3. ATP:acetate phosphotransferase
   ATP + acetate <=> ADP + acetyl phosphate  (cytosol)
   Genes: (bin_011_contig34_3721_4593_-) or (bin_011_contig34_4593_4916_-)

Genes: bin_011_contig31_26074_27048_-, bin_011_contig34_3721_4593_-, bin_011_contig34_4593_4916_-